model_acaldus2 (ruirnunes/MicrobialCommunity): Transporters pathway
Organism: an organism or community that the file does not name
156 reactions and 25 genes.

- L-Aspartate [extracellular] → L-Aspartate [periplasmic]. 1.0 L-Aspartate (ext)  => 1.0 L-Aspartate (perip), encoded by Atc_0662 or Atc_0719 or Atc_1716.
- H+ [periplasmic] + L-Aspartate [periplasmic] → L-Aspartate [cytoplasmic] + H+ [cytoplasmic]. 1.0 L-Aspartate (perip) + 1.0 H+ (perip) => 1.0 L-Aspartate (cytop) + 1.0 H+ (cytop), encoded by Atc_0662 or Atc_0719 or Atc_1716.
- Nicotinate [extracellular] → Nicotinate [periplasmic]. 1.0 Nicotinate (ext) => 1.0 Nicotinate (perip), encoded by Atc_m004.
- Nicotinate [periplasmic] + H+ [periplasmic] → H+ [cytoplasmic] + Nicotinate [cytoplasmic]. 1.0 Nicotinate (perip) + 1.0 H+ (perip) => 1.0 Nicotinate (cytop) + 1.0 H+ (cytop), encoded by Atc_m004.
- Dihydrofolate [extracellular] → Dihydrofolate [periplasmic]. 1.0 Dihydrofolate (ext)  => 1.0 Dihydrofolate (perip), encoded by Atc_m004.
- H+ [periplasmic] + Dihydrofolate [periplasmic] → Dihydrofolate [cytoplasmic] + H+ [cytoplasmic]. 1.0 Dihydrofolate (perip) + 1.0 H+ (perip) => 1.0 H+ (cytop) + 1.0 Dihydrofolate (cytop), encoded by Atc_m004.
- Phosphatidylcholine [cytoplasmic] + ATP [cytoplasmic] + H2O [cytoplasmic] → ADP [cytoplasmic] + Phosphatidylcholine [periplasmic] + Orthophosphate [cytoplasmic]. 1.0 H2O (cytop) + 1.0 Phosphatidylcholine (cytop) + 1.0 ATP (cytop) => 1.0 Phosphatidylcholine (perip) + 1.0 ADP (cytop) + 1.0 Orthophosphate (cytop), encoded by Atc_0918.
- Phosphatidylcholine [periplasmic] → Phosphatidylcholine [extracellular]. 1.0 Phosphatidylcholine (perip) => 1.0 Phosphatidylcholine (ext), encoded by Atc_0918.
- Orthophosphate [extracellular] ⇌ Orthophosphate [periplasmic]. 1.0 Orthophosphate (ext) <=> 1.0 Orthophosphate (perip), encoded by Atc_2631 or Atc_1587.
- Undecaprenyl-diphospho-N-acetylmuramoyl-(N-acetylglucosamine)-L-alanyl-D-glutamyl-meso-2,6-diaminopimeloyl-D-alanyl-D-alanine [cytoplasmic] → Undecaprenyl-diphospho-N-acetylmuramoyl-(N-acetylglucosamine)-L-alanyl-D-glutamyl-meso-2,6-diaminopimeloyl-D-alanyl-D-alanine [periplasmic]. 1.0 Undecaprenyl-diphospho-N-acetylmuramoyl-(N-acetylglucosamine)-L-alanyl-D-glutamyl-meso-2,6-diaminopimeloyl-D-alanyl-D-alanine (cytop) => 1.0 Undecaprenyl-diphospho-N-acetylmuramoyl-(N-acetylglucosamine)-L-alanyl-D-glutamyl-meso-2,6-diaminopimeloyl-D-alanyl-D-alanine (perip), encoded by Atc_2659.
- Undecaprenyl-diphospho-N-acetylmuramoyl-(N-acetylglucosamine)-L-alanyl-D-glutamyl-meso-2,6-diaminopimeloyl-D-alanyl-D-alanine [periplasmic] → Undecaprenyl-diphospho-N-acetylmuramoyl-(N-acetylglucosamine)-L-alanyl-D-glutamyl-meso-2,6-diaminopimeloyl-D-alanyl-D-alanine [extracellular]. 1.0 Undecaprenyl-diphospho-N-acetylmuramoyl-(N-acetylglucosamine)-L-alanyl-D-glutamyl-meso-2,6-diaminopimeloyl-D-alanyl-D-alanine (perip) => 1.0 Undecaprenyl-diphospho-N-acetylmuramoyl-(N-acetylglucosamine)-L-alanyl-D-glutamyl-meso-2,6-diaminopimeloyl-D-alanyl-D-alanine (ext), encoded by Atc_2659.
- H+ [periplasmic] + 2 Superoxide [cytoplasmic] ⇌ 2 Superoxide [periplasmic] + H+ [cytoplasmic]. 2.0 Superoxide (cytop) + 1.0 H+ (perip) <=> 1.0 H+ (cytop) + 2.0 Superoxide (perip), encoded by Atc_0500 or Atc_1524.
- Superoxide [extracellular] ⇌ Superoxide [periplasmic]. 1.0 Superoxide (ext) <=> 1.0 Superoxide (perip), encoded by Atc_0831 or Atc_2505.
- Superoxide [cytoplasmic] ⇌ Superoxide [periplasmic]. 1.0 Superoxide (cytop) <=> 1.0 Superoxide (perip), encoded by Atc_0831 or Atc_2505.
- H+ [periplasmic] + 2 Hydrogen sulfide [cytoplasmic] ⇌ 2 Hydrogen sulfide [periplasmic] + H+ [cytoplasmic]. 2.0 Hydrogen sulfide (cytop) + 1.0 H+ (perip) <=> 2.0 Hydrogen sulfide (perip) + 1.0 H+ (cytop), encoded by Atc_0500 or Atc_1524.
- Hydrogen sulfide [cytoplasmic] ⇌ Hydrogen sulfide [periplasmic]. 1.0 Hydrogen sulfide (cytop) <=> 1.0 Hydrogen sulfide (perip), encoded by Atc_0831 or Atc_2505.
- Hydrogen sulfide [extracellular] ⇌ Hydrogen sulfide [periplasmic]. 1.0 Hydrogen sulfide (ext) <=> 1.0 Hydrogen sulfide (perip), encoded by Atc_0831 or Atc_2505.
- ATP [cytoplasmic] + H2O [cytoplasmic] + KDO2-lipid IVA [cytoplasmic] → KDO2-lipid IVA [periplasmic] + ADP [cytoplasmic] + Orthophosphate [cytoplasmic]. 1.0 H2O (cytop) + 1.0 ATP (cytop) + 1.0 KDO2-lipid IVA (cytop) => 1.0 KDO2-lipid IVA (perip) + 1.0 ADP (cytop) + 1.0 Orthophosphate (cytop), encoded by Atc_0918.
- KDO2-lipid IVA [periplasmic] → KDO2-lipid IVA [extracellular]. KDO2-Lipid IVA (perip) => KDO2-Lipid IVA (ext), no gene assigned.
- Pyridoxine phosphate [extracellular] → Pyridoxine phosphate [periplasmic]. Pyridoxine phosphate (extr) => Pyridoxine phosphate (perip), encoded by Atc_m004.
- Pyridoxine phosphate [periplasmic] + H+ [periplasmic] → Pyridoxine phosphate [cytoplasmic] + H+ [cytoplasmic]. 1.0 Pyridoxine phosphate (perip) + 1.0 H+ (perip) => 1.0 H+ (cytop) + 1.0 Pyridoxine phosphate (cytop), encoded by Atc_m004.
- 5-Methyltetrahydrofolate [extracellular] → 5-Methyltetrahydrofolate [periplasmic]. 1.0 5-Methyltetrahydrofolate (ext) => 1.0 5-Methyltetrahydrofolate (perip), encoded by Atc_m004.
- H+ [periplasmic] + 5-Methyltetrahydrofolate [periplasmic] → 5-Methyltetrahydrofolate [cytoplasmic] + H+ [cytoplasmic]. 1.0 5-Methyltetrahydrofolate (perip) + 1.0 H+ (perip) => 1.0 H+ (cytop) + 1.0 5-Methyltetrahydrofolate (cytop), encoded by Atc_m004.
- Fe2+ [cytoplasmic] ⇌ Fe2+ [periplasmic]. 1.0 Fe2+ (cytop) <=> 1.0 Fe2+ (perip), encoded by Atc_0831 or Atc_0248 or Atc_2505.
- Fe2+ [extracellular] ⇌ Fe2+ [periplasmic]. 1.0 Fe2+ (ext) <=> 1.0 Fe2+ (perip), encoded by Atc_0831 or Atc_0248 or Atc_2505.
- 5'-Deoxyadenosine [cytoplasmic] ⇌ 5'-Deoxyadenosine [periplasmic]. 5'-Deoxyadenosine (CYTOP) <=> 5'-Deoxyadenosine (PERIP), no gene assigned.
- 5'-Deoxyadenosine [extracellular] ⇌ 5'-Deoxyadenosine [periplasmic]. 5'-Deoxyadenosine (EXTR) <=> 5'-Deoxyadenosine (PERIP), no gene assigned.
- Fe3+ [extracellular] ⇌ Fe3+ [periplasmic]. 1.0 Fe3+ (ext) <=> 1.0 Fe3+ (perip), encoded by Atc_0831 or Atc_2505.
- Fe3+ [cytoplasmic] ⇌ Fe3+ [periplasmic]. 1.0 Fe3+ (cytop) <=> 1.0 Fe3+ (perip), encoded by Atc_0831 or Atc_2505.
- ADP [extracellular] → ADP [periplasmic]. 1.0 ADP (ext) => 1.0 ADP (perip), encoded by Atc_2631.
- Orthophosphate [periplasmic] → Orthophosphate [cytoplasmic]. 1.0 Orthophosphate (perip) => 1.0 Orthophosphate (cytop), encoded by Atc_2631 or Atc_1587.
- H+ [periplasmic] + Octadecanoic acid [cytoplasmic] → Octadecanoic acid [periplasmic] + H+ [cytoplasmic]. 1.0 Octadecanoic acid (cytop) + 1.0 H+ (perip) => 1.0 H+ (cytop) + 1.0 Octadecanoic acid (perip), encoded by Atc_2847.
- Octadecanoic acid [periplasmic] → Octadecanoic acid [extracellular]. 1.0 Octadecanoic acid (perip) => 1.0 Octadecanoic acid (ext), encoded by Atc_2847.
- CO2 [extracellular] ⇌ CO2 [periplasmic]. CO2 (ext) <=> CO2 (perip), no gene assigned.
- Nitrate [cytoplasmic] ⇌ Nitrate [periplasmic]. 1.0 Nitrate (cytop) <=> 1.0 Nitrate (perip), encoded by Atc_0831 or Atc_2505.
- 2 Nitrate [cytoplasmic] + H+ [periplasmic] ⇌ 2 Nitrate [periplasmic] + H+ [cytoplasmic]. 2.0 Nitrate (cytop) + 1.0 H+ (perip) <=> 2.0 Nitrate (perip) + 1.0 H+ (cytop), encoded by Atc_0500 or Atc_1524.
- Nitrate [extracellular] ⇌ Nitrate [periplasmic]. Nitrate (EXTR) <=> Nitrate (PERIP), encoded by Atc_0831 or Atc_2505.
- Folinic acid [extracellular] → Folinic acid [periplasmic]. 1.0 Folinic acid (ext) => 1.0 Folinic acid (perip), encoded by Atc_m004.
- H+ [periplasmic] + Folinic acid [periplasmic] → Folinic acid [cytoplasmic] + H+ [cytoplasmic]. 1.0 Folinic acid (perip) + 1.0 H+ (perip) => 1.0 Folinic acid (cytop) + 1.0 H+ (cytop), encoded by Atc_m004.
- Lauroyl-KDO2-lipid IV(A) [cytoplasmic] + ATP [cytoplasmic] + H2O [cytoplasmic] → ADP [cytoplasmic] + Lauroyl-KDO2-lipid IV(A) [periplasmic] + Orthophosphate [cytoplasmic]. 1.0 H2O (cytop) + 1.0 Lauroyl-KDO2-lipid IV(A) (cytop) + 1.0 ATP (cytop) => 1.0 Lauroyl-KDO2-lipid IV(A) (perip) + 1.0 ADP (cytop) + 1.0 Orthophosphate (cytop), encoded by Atc_0918.
- Lauroyl-KDO2-lipid IV(A) [periplasmic] → Lauroyl-KDO2-lipid IV(A) [extracellular]. 1.0 Lauroyl-KDO2-lipid IV(A) (perip) => 1.0 Lauroyl-KDO2-lipid IV(A) (ext), encoded by Atc_0362.
- 2 Thiosulfate [cytoplasmic] + H+ [periplasmic] ⇌ 2 Thiosulfate [periplasmic] + H+ [cytoplasmic]. 2.0 Thiosulfate (cytop) + 1.0 H+ (perip) <=> 1.0 H+ (cytop) + 2.0 Thiosulfate (perip), encoded by Atc_0500 or Atc_1524.
- Thiosulfate [extracellular] ⇌ Thiosulfate [periplasmic]. 1.0 Thiosulfate (ext) <=> 1.0 Thiosulfate (perip), encoded by Atc_0831 or Atc_2505.
- Thiosulfate [cytoplasmic] ⇌ Thiosulfate [periplasmic]. 1.0 Thiosulfate (cytop) <=> 1.0 Thiosulfate (perip), encoded by Atc_0831 or Atc_2505.
- Diphosphate [cytoplasmic] ⇌ Diphosphate [periplasmic]. 1.0 Diphosphate (cytop) <=> 1.0 Diphosphate (perip), encoded by Atc_0831 or Atc_2505.
- CO [periplasmic] ⇌ CO [extracellular]. CO (PERIP) <=> CO (EXTR), no gene assigned.
- H+ [periplasmic] + 2 HCO3- [cytoplasmic] ⇌ 2 HCO3- [periplasmic] + H+ [cytoplasmic]. 2.0 HCO3- (cytop) + 1.0 H+ (perip) <=> 2.0 HCO3- (perip) + 1.0 H+ (cytop), encoded by Atc_0500 or Atc_1524.
- HCO3- [cytoplasmic] ⇌ HCO3- [periplasmic]. 1.0 HCO3- (cytop) <=> 1.0 HCO3- (perip), encoded by Atc_0831 or Atc_2505.
- HCO3- [extracellular] ⇌ HCO3- [periplasmic]. 1.0 HCO3- (ext) <=> 1.0 HCO3- (perip), encoded by Atc_0831 or Atc_2505.
- Hexadecanoic acid [cytoplasmic] + H+ [periplasmic] → Hexadecanoic acid [periplasmic] + H+ [cytoplasmic]. 1.0 Hexadecanoic acid (cytop) + 1.0 H+ (perip) => 1.0 Hexadecanoic acid (perip) + 1.0 H+ (cytop), encoded by Atc_2847.
- Hexadecanoic acid [periplasmic] → Hexadecanoic acid [extracellular]. 1.0 Hexadecanoic acid (perip) => 1.0 Hexadecanoic acid (ext), encoded by Atc_2847.
- Oxygen [periplasmic] ⇌ Oxygen [extracellular]. Oxygen (PERIP) <=> Oxygen (EXTR), no gene assigned.
- H+ [extracellular] → H+ [cytoplasmic]. H+ (EXTR) => H+ (CYTOP), no gene assigned.
- Sulfate [extracellular] ⇌ Sulfate [periplasmic]. 1.0 Sulfate (ext) <=> 1.0 Sulfate (perip), encoded by Atc_2442.
- Sulfate [periplasmic] + H+ [periplasmic] → H+ [cytoplasmic] + Sulfate [cytoplasmic]. 1.0 Sulfate (perip) + 1.0 H+ (perip) => 1.0 H+ (cytop) + 1.0 Sulfate (cytop), encoded by Atc_2442.
- Sulfate [cytoplasmic] ⇌ Sulfate [periplasmic]. 1.0 Sulfate (cytop) <=> 1.0 Sulfate (perip), encoded by Atc_0831 or Atc_2505.
- Sulfate [extracellular] ⇌ Sulfate [periplasmic]. 1.0 Sulfate (ext) <=> 1.0 Sulfate (perip), encoded by Atc_0831 or Atc_2505.
- H+ [periplasmic] + 2 Sulfate [cytoplasmic] ⇌ 2 Sulfate [periplasmic] + H+ [cytoplasmic]. 2.0 Sulfate (cytop) + 1.0 H+ (perip) <=> 2.0 Sulfate (perip) + 1.0 H+ (cytop), encoded by Atc_0500 or Atc_1524.
- H+ [periplasmic] + 2 Orthophosphate [cytoplasmic] ⇌ 2 Orthophosphate [periplasmic] + H+ [cytoplasmic]. 2.0 Orthophosphate (cytop) + 1.0 H+ (perip) <=> 1.0 H+ (cytop) + 2.0 Orthophosphate (perip), encoded by Atc_0500 or Atc_1524.
- Phosphatidylglycerol [cytoplasmic] + ATP [cytoplasmic] + H2O [cytoplasmic] → Phosphatidylglycerol [periplasmic] + ADP [cytoplasmic] + Orthophosphate [cytoplasmic]. 1.0 H2O (cytop) + 1.0 ATP (cytop) + 1.0 Phosphatidylglycerol (cytop) => 1.0 ADP (cytop) + 1.0 Orthophosphate (cytop) + 1.0 Phosphatidylglycerol (perip), encoded by Atc_0918.
- Phosphatidylglycerol [periplasmic] → Phosphatidylglycerol [extracellular]. 1.0 Phosphatidylglycerol (perip) => 1.0 Phosphatidylglycerol (ext), encoded by Atc_2847.
- Phosphatidylglycerol [periplasmic] → Phosphatidylglycerol [extracellular]. 1.0 Phosphatidylglycerol (perip) => 1.0 Phosphatidylglycerol (ext), encoded by Atc_0918.
- Triphosphate [cytoplasmic] ⇌ Triphosphate [periplasmic]. 1.0 Triphosphate (cytop) <=> 1.0 Triphosphate (perip), encoded by Atc_0831 or Atc_2505.
- H+ [periplasmic] + 2 Triphosphate [cytoplasmic] ⇌ 2 Triphosphate [periplasmic] + H+ [cytoplasmic]. 2.0 Triphosphate (cytop) + 1.0 H+ (perip) <=> 2.0 Triphosphate (perip) + 1.0 H+ (cytop), encoded by Atc_0500 or Atc_1524.
- Triphosphate [extracellular] ⇌ Triphosphate [periplasmic]. 1.0 Triphosphate (ext) <=> 1.0 Triphosphate (perip), encoded by Atc_0831 or Atc_2505.
- Tetrathionate [cytoplasmic] ⇌ Tetrathionate [periplasmic]. 1.0 Tetrathionate (cytop) <=> 1.0 Tetrathionate (perip), encoded by Atc_0831 or Atc_2505.
- 2 Tetrathionate [cytoplasmic] + H+ [periplasmic] ⇌ 2 Tetrathionate [periplasmic] + H+ [cytoplasmic]. 2.0 Tetrathionate (cytop) + 1.0 H+ (perip) <=> 1.0 H+ (cytop) + 2.0 Tetrathionate (perip), encoded by Atc_0500 or Atc_1524.
- Tetrathionate [extracellular] ⇌ Tetrathionate [periplasmic]. 1.0 Tetrathionate (ext) <=> 1.0 Tetrathionate (perip), encoded by Atc_0831 or Atc_2505.
- e-Biomass [cytoplasmic] → e-Biomass [periplasmic]. e-Biomass (CYTOP) => e-Biomass (PERIP), no gene assigned.
- e-Biomass [periplasmic] → e-Biomass [extracellular]. e-Biomass (PERIP) => e-Biomass (EXTR), no gene assigned.
- Tetradecanoic acid [cytoplasmic] + H+ [periplasmic] → Tetradecanoic acid [periplasmic] + H+ [cytoplasmic]. 1.0 H+ (perip) + 1.0 Tetradecanoic acid (cytop) => 1.0 H+ (cytop) + 1.0 Tetradecanoic acid (perip), encoded by Atc_2847.
- Tetradecanoic acid [periplasmic] → Tetradecanoic acid [extracellular]. 1.0 Tetradecanoic acid (perip) =>  1.0 Tetradecanoic acid (ext), encoded by Atc_2847.
- Phosphatidylethanolamine [cytoplasmic] + ATP [cytoplasmic] + H2O [cytoplasmic] → ADP [cytoplasmic] + Phosphatidylethanolamine [periplasmic] + Orthophosphate [cytoplasmic]. 1.0 H2O (cytop) + 1.0 ATP (cytop) + 1.0 Phosphatidylethanolamine (cytop) => 1.0 ADP (cytop) + 1.0 Orthophosphate (cytop) + 1.0 Phosphatidylethanolamine (perip), encoded by Atc_0918.
- Phosphatidylethanolamine [periplasmic] → Phosphatidylethanolamine [extracellular]. 1.0 H2O (c1.0 Phosphatidylethanolamine (perip) => 1.0 Phosphatidylethanolamine (ext), encoded by Atc_0918.
- Diphosphate [periplasmic] ⇌ Diphosphate [extracellular]. 1.0 Diphosphate (perip) <=> 1.0 Diphosphate (ext), encoded by Atc_0831 or Atc_2505.
- Oxygen [cytoplasmic] ⇌ Oxygen [periplasmic]. Oxygen (CYTOP) <=> Oxygen (PERIP), no gene assigned.
- Lauroyl-KDO2-lipid IV(A) [cytoplasmic] → Lauroyl-KDO2-lipid IV(A) [periplasmic]. 1.0 Lauroyl-KDO2-lipid IV(A) (cytop) => 1.0 Lauroyl-KDO2-lipid IV(A) (perip), encoded by Atc_0362.
- D-Glutamate [extracellular] → D-Glutamate [periplasmic]. 1.0 D-Glutamate (ext)  => 1.0 D-Glutamate (perip), encoded by Atc_0662 or Atc_0719 or Atc_1716.
- H+ [periplasmic] + D-Glutamate [periplasmic] → D-Glutamate [cytoplasmic] + H+ [cytoplasmic]. 1.0 D-Glutamate (perip) + 1.0 H+ (perip) => 1.0 D-Glutamate (cytop) + 1.0 H+ (cytop), encoded by Atc_0662 or Atc_0719 or Atc_1716.
- 3-Deoxy-D-manno-octulosonyl-lipid IV(A) [cytoplasmic] + ATP [cytoplasmic] + H2O [cytoplasmic] → 3-Deoxy-D-manno-octulosonyl-lipid IV(A) [periplasmic] + ADP [cytoplasmic] + Orthophosphate [cytoplasmic]. 1.0 H2O (cytop) + 1.0 ATP (cytop) + 1.0 3-Deoxy-D-manno-octulosonyl-lipid IV(A) (cytop) => 1.0 3-Deoxy-D-manno-octulosonyl-lipid IV(A) (perip) + 1.0 ADP (cytop) + 1.0 Orthophosphate (cytop), encoded by Atc_0918.
- 3-Deoxy-D-manno-octulosonyl-lipid IV(A) [periplasmic] → 3-Deoxy-D-manno-octulosonyl-lipid IV(A) [extracellular]. 1.0 3-Deoxy-D-manno-octulosonyl-lipid IV(A) (perip) => 1.0 3-Deoxy-D-manno-octulosonyl-lipid IV(A) (ext), encoded by Atc_0918.
- Orthophosphate [periplasmic] + ATP [cytoplasmic] + H2O [cytoplasmic] → ADP [cytoplasmic] + 2 Orthophosphate [cytoplasmic]. 1.0 H2O (cytop) + 1.0 ATP (cytop) + 1.0 Orthophosphate (perip) => 1.0 ADP (cytop) + 2.0 Orthophosphate (cytop), encoded by Atc_0837 and Atc_1732 and Atc_1731 and Atc_1733.
- Nitrite [extracellular] ⇌ Nitrite [periplasmic]. 1.0 Nitrite (ext) <=> 1.0 Nitrite (perip), encoded by Atc_0831 or Atc_2505.
- Nitrite [cytoplasmic] ⇌ Nitrite [periplasmic]. 1.0 Nitrite (cytop) <=> 1.0 Nitrite (perip), encoded by Atc_0831 or Atc_2505.
- H+ [periplasmic] + 2 Nitrite [cytoplasmic] ⇌ 2 Nitrite [periplasmic] + H+ [cytoplasmic]. 2.0 Nitrite (cytop) + 1.0 H+ (perip) <=> 2.0 Nitrite (perip) + 1.0 H+ (cytop), encoded by Atc_0500 or Atc_1524.
- CO [periplasmic] ⇌ CO [cytoplasmic]. CO (PERIP) <=> CO (CYTOP), no gene assigned.
- Folate [extracellular] → Folate [periplasmic]. 1.0 Folate (ext)  => 1.0 Folate (perip), encoded by Atc_m004.
- Folate [periplasmic] + H+ [periplasmic] → Folate [cytoplasmic] + H+ [cytoplasmic]. 1.0 Folate (perip) + 1.0 H+ (perip) => 1.0 Folate (cytop) + 1.0 H+ (cytop), encoded by Atc_m004.
- Hydrogen [extracellular] ⇌ Hydrogen [periplasmic]. Hydrogen (extr) <=> Hydrogen (perip), no gene assigned.
- Hydrogen [periplasmic] ⇌ Hydrogen [cytoplasmic]. Hydrogen (perip) <=> Hydrogen (cytop), no gene assigned.
- Glycolate [extracellular] ⇌ Glycolate [periplasmic]. Glycolate (perip) <=> Glycolate (ext), no gene assigned.
- H+ [periplasmic] + Glycolate [periplasmic] ⇌ Glycolate [cytoplasmic] + H+ [cytoplasmic]. H+ (PERIP) + Glycolate (PERIP) <=> H+ (CYTOP) + Glycolate (CYTOP), no gene assigned.
- Sulfur [cytoplasmic] ⇌ Sulfur [periplasmic]. Sulfur (CYTOP) <=> Sulfur (PERIP), no gene assigned.
- Sulfur [extracellular] ⇌ Sulfur [periplasmic]. Sulfur (EXTR) <=> Sulfur (PERIP), no gene assigned.
- 5,10-Methylenetetrahydromethanopterin [extracellular] → 5,10-Methylenetetrahydromethanopterin [periplasmic]. 1.0 5,10-Methylenetetrahydromethanopterin (ext)  => 1.0 5,10-Methylenetetrahydromethanopterin (perip), encoded by Atc_m004.
- 5,10-Methylenetetrahydromethanopterin [periplasmic] + H+ [periplasmic] → 5,10-Methylenetetrahydromethanopterin [cytoplasmic] + H+ [cytoplasmic]. 1.0 5,10-Methylenetetrahydromethanopterin (perip) + 1.0 H+ (perip) => 1.0 5,10-Methylenetetrahydromethanopterin (cytop) + 1.0 H+ (cytop), encoded by Atc_m004.
- Nicotinamide [extracellular] → Nicotinamide [periplasmic]. 1.0 Nicotinamide (ext) => 1.0 Nicotinamide (perip), encoded by Atc_m004.
- Nicotinamide [periplasmic] + H+ [periplasmic] → Nicotinamide [cytoplasmic] + H+ [cytoplasmic]. 1.0 Nicotinamide (perip) + 1.0 H+ (perip) => 1.0 Nicotinamide (cytop) + 1.0 H+ (cytop), encoded by Atc_m004.
- ADP [periplasmic] → ADP [cytoplasmic]. 1.0 ADP (perip) => 1.0 ADP (cytop), encoded by Atc_2631.
- Phosphatidylserine [cytoplasmic] + ATP [cytoplasmic] + H2O [cytoplasmic] → ADP [cytoplasmic] + Orthophosphate [cytoplasmic] + Phosphatidylserine [periplasmic]. 1.0 H2O (cytop) + 1.0 Phosphatidylserine (cytop) + 1.0 ATP (cytop) => 1.0 Phosphatidylserine (perip) + 1.0 ADP (cytop) + 1.0 Orthophosphate (cytop), encoded by Atc_0918.
- Phosphatidylserine [periplasmic] → Phosphatidylserine [extracellular]. 1.0 Phosphatidylserine (perip) => 1.0 Phosphatidylserine (ext), encoded by Atc_0918.
- Guanine [extracellular] → Guanine [periplasmic]. 1.0 Guanine (ext) => 1.0 Guanine (perip), encoded by Atc_m004.
- Guanine [periplasmic] + H+ [periplasmic] → Guanine [cytoplasmic] + H+ [cytoplasmic]. 1.0 Guanine (perip) + 1.0 H+ (perip) => 1.0 Guanine (cytop) + 1.0 H+ (cytop), encoded by Atc_m004.
- H2O [cytoplasmic] ⇌ H2O [periplasmic]. H2O (CYTOP) <=> H2O (PERIP), no gene assigned.
- Hypoxanthine [extracellular] → Hypoxanthine [periplasmic]. 1.0 Hypoxanthine (ext)  => 1.0 Hypoxanthine (perip), encoded by Atc_m004.
- Hypoxanthine [periplasmic] + H+ [periplasmic] → Hypoxanthine [cytoplasmic] + H+ [cytoplasmic]. 1.0 Hypoxanthine (perip) + 1.0 H+ (perip) => 1.0 Hypoxanthine (cytop) + 1.0 H+ (cytop), encoded by Atc_m004.
- 2 Diphosphate [cytoplasmic] + H+ [periplasmic] ⇌ 2 Diphosphate [periplasmic] + H+ [cytoplasmic]. 2.0 Diphosphate (cytop) + 1.0 H+ (perip) <=> 2.0 Diphosphate (perip) + 1.0 H+ (cytop), encoded by Atc_0500 or Atc_1524.
- Adenine [extracellular] → Adenine [periplasmic]. 1.0 Adenine (ext)  => 1.0 Adenine (perip), encoded by Atc_m004.
- Adenine [periplasmic] + H+ [periplasmic] → Adenine [cytoplasmic] + H+ [cytoplasmic]. 1.0 Adenine (perip) + 1.0 H+ (perip) => 1.0 Adenine (cytop) + 1.0 H+ (cytop), encoded by Atc_m004.
- Phosphatidate [cytoplasmic] + ATP [cytoplasmic] + H2O [cytoplasmic] → ADP [cytoplasmic] + Orthophosphate [cytoplasmic] + Phosphatidate [periplasmic]. 1.0 H2O (cytop) + 1.0 ATP (cytop) + 1.0 Phosphatidate (cytop) => 1.0 ADP (cytop) + 1.0 Orthophosphate (cytop) + 1.0 Phosphatidate (perip), encoded by Atc_0918.
- Phosphatidate [periplasmic] → Phosphatidate [extracellular]. 1.0 Phosphatidate (perip) => 1.0 Phosphatidate (ext), encoded by Atc_0918.
- H2O [extracellular] ⇌ H2O [periplasmic]. H2O (EXTR) <=> H2O (PERIP), no gene assigned.
- ATP [cytoplasmic] + H2O [cytoplasmic] + H+ [cytoplasmic] → ADP [cytoplasmic] + H+ [periplasmic] + Orthophosphate [cytoplasmic]. 1.0 H2O (cytop) + 1.0 ATP (cytop) + 1.0 H+ (cytop) => 1.0 ADP (cytop) + 1.0 Orthophosphate (cytop) + 1.0 H+ (perip), encoded by Atc_2720.
- H+ [extracellular] ⇌ H+ [periplasmic]. H+ (EXTR) <=> H+ (PERIP), no gene assigned.
- 10-Formyltetrahydrofolate [extracellular] → 10-Formyltetrahydrofolate [periplasmic]. 1.0 10-Formyltetrahydrofolate (ext)  => 1.0 10-Formyltetrahydrofolate (perip), encoded by Atc_m004.
- 10-Formyltetrahydrofolate [periplasmic] + H+ [periplasmic] → 10-Formyltetrahydrofolate [cytoplasmic] + H+ [cytoplasmic]. 1.0 10-Formyltetrahydrofolate (perip) + 1.0 H+ (perip) => 1.0 H+ (cytop) + 1.0 10-Formyltetrahydrofolate (cytop), encoded by Atc_m004.
- Ammonia [cytoplasmic] ⇌ Ammonia [periplasmic]. 1.0 Ammonia (cytop) <=> 1.0 Ammonia (perip), no gene assigned.
- Tetrahydrofolate [extracellular] → Tetrahydrofolate [periplasmic]. 1.0 Tetrahydrofolate (ext)  => 1.0 Tetrahydrofolate (perip), encoded by Atc_m004.
- Tetrahydrofolate [periplasmic] + H+ [periplasmic] → Tetrahydrofolate [cytoplasmic] + H+ [cytoplasmic]. 1.0 Tetrahydrofolate (perip) + 1.0 H+ (perip) => 1.0 H+ (cytop) + 1.0 Tetrahydrofolate (cytop), encoded by Atc_m004.
- alpha-D-Glucose [extracellular] → alpha-D-Glucose [periplasmic]. alpha-D-Glucose (extr) => alpha-D-Glucose (perip), encoded by Atc_2723.
- alpha-D-Glucose [periplasmic] + H+ [periplasmic] → alpha-D-Glucose [cytoplasmic] + H+ [cytoplasmic]. H+ (perip) + alpha-D-Glucose (perip) => H+ (cytop) + alpha-D-Glucose (cytop), encoded by Atc_2723.
- Dodecanoic acid [cytoplasmic] + H+ [periplasmic] → Dodecanoic acid [periplasmic] + H+ [cytoplasmic]. 1.0 Dodecanoic acid (cytop) + 1.0 H+ (perip) => 1.0 H+ (cytop) + 1.0 Dodecanoic acid (perip), encoded by Atc_2847.
- Dodecanoic acid [periplasmic] → Dodecanoic acid [extracellular]. 1.0 Dodecanoic acid (perip) =>  1.0 Dodecanoic acid (ext), encoded by Atc_2847.
- L-Cysteine [cytoplasmic] + ATP [cytoplasmic] + H2O [cytoplasmic] → ADP [cytoplasmic] + L-Cysteine [periplasmic] + Orthophosphate [cytoplasmic]. 1.0 H2O (cytop) + 1.0 L-Cysteine (cytop) + 1.0 ATP (cytop) => 1.0 L-Cysteine (perip) + 1.0 ADP (cytop) + 1.0 Orthophosphate (cytop), encoded by Atc_2310 and Atc_2309.
- L-Cysteine [periplasmic] → L-Cysteine [extracellular]. 1.0 L-Cysteine (perip) => 1.0 L-Cysteine (ext), encoded by Atc_2310 and Atc_2309.
- Riboflavin [extracellular] → Riboflavin [periplasmic]. 1.0 Riboflavin (ext)  => 1.0 Riboflavin (perip), encoded by Atc_m004.
- H+ [periplasmic] + Riboflavin [periplasmic] → H+ [cytoplasmic] + Riboflavin [cytoplasmic]. 1.0 Riboflavin (perip) + 1.0 H+ (perip) => 1.0 Riboflavin (cytop) + 1.0 H+ (cytop), encoded by Atc_m004.
- KDO2-lipid IVA [cytoplasmic] → KDO2-lipid IVA [periplasmic]. 1.0 KDO2-lipid IVA (cytop) => 1.0 KDO2-lipid IVA (perip), encoded by Atc_0362.
- KDO2-lipid A [cytoplasmic] → KDO2-lipid A [periplasmic]. 1.0 KDO2-lipid A (cytop) => 1.0 KDO2-lipid A (perip), encoded by Atc_0362.
- KDO2-lipid A [periplasmic] → KDO2-lipid A [extracellular]. KDO2-Lipid A (perip) => KDO2-Lipid A (ext), no gene assigned.
- Propionyladenylate [cytoplasmic] + H+ [periplasmic] → Propionyladenylate [periplasmic] + H+ [cytoplasmic]. 1.0 Propionyladenylate (cytop) + 1.0 H+ (perip) => 1.0 Propionyladenylate (perip) + 1.0 H+ (cytop), encoded by Atc_2847.
- Propionyladenylate [periplasmic] → Propionyladenylate [extracellular]. 1.0 Propionyladenylate (perip) => 1.0 Propionyladenylate (ext), encoded by Atc_2847.
- Orthophosphate [cytoplasmic] ⇌ Orthophosphate [periplasmic]. 1.0 Orthophosphate (cytop) <=> 1.0 Orthophosphate (perip), encoded by Atc_0831 or Atc_2505.
- ATP [cytoplasmic] + H2O [cytoplasmic] + KDO2-lipid A [cytoplasmic] → ADP [cytoplasmic] + Orthophosphate [cytoplasmic] + KDO2-lipid A [periplasmic]. 1.0 H2O (cytop) + 1.0 KDO2-lipid A (cytop) + 1.0 ATP (cytop) => 1.0 KDO2-lipid A (perip) + 1.0 ADP (cytop) + 1.0 Orthophosphate (cytop), encoded by Atc_0918.
- L-Glutamate [extracellular] → L-Glutamate [periplasmic]. 1.0 L-Glutamate (ext) => 1.0 L-Glutamate (perip), encoded by Atc_0662 or Atc_0719 or Atc_1716.
- H+ [periplasmic] + L-Glutamate [periplasmic] → L-Glutamate [cytoplasmic] + H+ [cytoplasmic]. 1.0 L-Glutamate (perip) + 1.0 H+ (perip) => 1.0 L-Glutamate (cytop) + 1.0 H+ (cytop), encoded by Atc_0662 or Atc_0719 or Atc_1716.
- CO2 [cytoplasmic] ⇌ CO2 [periplasmic]. CO2 (cytop) <=> CO2 (perip), no gene assigned.
- 5,6,7,8-Tetrahydromethanopterin [extracellular] → 5,6,7,8-Tetrahydromethanopterin [periplasmic]. 1.0 5,6,7,8-Tetrahydromethanopterin (ext) => 1.0 5,6,7,8-Tetrahydromethanopterin (perip), encoded by Atc_m004.
- H+ [periplasmic] + 5,6,7,8-Tetrahydromethanopterin [periplasmic] → H+ [cytoplasmic] + 5,6,7,8-Tetrahydromethanopterin [cytoplasmic]. 1.0 5,6,7,8-Tetrahydromethanopterin (perip) + 1.0 H+ (perip) => 1.0 H+ (cytop) + 1.0 5,6,7,8-Tetrahydromethanopterin (cytop), encoded by Atc_m004.
- 5,10-Methylenetetrahydrofolate [extracellular] → 5,10-Methylenetetrahydrofolate [periplasmic]. 1.0 5,10-Methylenetetrahydrofolate (ext)  => 1.0 5,10-Methylenetetrahydrofolate (perip), encoded by Atc_m004.
- H+ [periplasmic] + 5,10-Methylenetetrahydrofolate [periplasmic] → 5,10-Methylenetetrahydrofolate [cytoplasmic] + H+ [cytoplasmic]. 1.0 5,10-Methylenetetrahydrofolate (perip) + 1.0 H+ (perip) => 1.0 5,10-Methylenetetrahydrofolate (cytop) + 1.0 H+ (cytop), encoded by Atc_m004.
- ATP [cytoplasmic] + H2O [cytoplasmic] + Glutathione [cytoplasmic] → Glutathione [periplasmic] + ADP [cytoplasmic] + Orthophosphate [cytoplasmic]. 1.0 H2O (cytop) + 1.0 Glutathione (cytop) + 1.0 ATP (cytop) => 1.0 ADP (cytop) + 1.0 Orthophosphate (cytop) + 1.0 Glutathione (perip), encoded by Atc_2310 and Atc_2309.
- Glutathione [periplasmic] → Glutathione [extracellular]. 1.0 Glutathione (perip) => 1.0 Glutathione (ext), encoded by Atc_2310 and Atc_2309.
- Ammonia [extracellular] ⇌ Ammonia [periplasmic]. 1.0 Ammonia (ext) <=> 1.0 Ammonia (perip), no gene assigned.
- D-Alanyl-D-alanine [extracellular] → D-Alanyl-D-alanine [periplasmic]. 1.0 D-Alanyl-D-alanine (ext) => 1.0 D-Alanyl-D-alanine (perip), encoded by Atc_0869.
- D-Alanyl-D-alanine [periplasmic] + ATP [cytoplasmic] + H2O [cytoplasmic] → ADP [cytoplasmic] + Orthophosphate [cytoplasmic] + D-Alanyl-D-alanine [cytoplasmic]. 1.0 H2O (cytop) + 1.0 ATP (cytop) + 1.0 D-Alanyl-D-alanine (perip) => 1.0 ADP (cytop) + 1.0 Orthophosphate (cytop) + 1.0 D-Alanyl-D-alanine (cytop), encoded by Atc_0869.
- ATP [cytoplasmic] + H2O [cytoplasmic] + D-Alanyl-D-alanine [cytoplasmic] → D-Alanyl-D-alanine [periplasmic] + ADP [cytoplasmic] + Orthophosphate [cytoplasmic]. 1.0 H2O (cytop) + 1.0 ATP (cytop) + 1.0 D-Alanyl-D-alanine (cytop) => 1.0 ADP (cytop) + 1.0 Orthophosphate (cytop) + 1.0 D-Alanyl-D-alanine (perip), encoded by Atc_0869.
- D-Alanyl-D-alanine [periplasmic] → D-Alanyl-D-alanine [extracellular]. 1.0 D-Alanyl-D-alanine (perip) => 1.0 D-Alanyl-D-alanine (ext), encoded by Atc_0869.
- Cys-Gly [periplasmic] → Cys-Gly [extracellular]. 1.0 Cys-Gly (perip)  => 1.0 Cys-Gly (ext), encoded by Atc_0869.
- Cys-Gly [extracellular] → Cys-Gly [periplasmic]. 1.0 Cys-Gly (ext) => 1.0 Cys-Gly (perip), encoded by Atc_0869.
- Cys-Gly [periplasmic] + ATP [cytoplasmic] + H2O [cytoplasmic] → ADP [cytoplasmic] + Cys-Gly [cytoplasmic] + Orthophosphate [cytoplasmic]. 1.0 H2O (cytop) + 1.0 Cys-Gly (perip) + 1.0 ATP (cytop) => 1.0 Cys-Gly (cytop) + 1.0 ADP (cytop) + 1.0 Orthophosphate (cytop), encoded by Atc_0869.
- Cys-Gly [cytoplasmic] + ATP [cytoplasmic] + H2O [cytoplasmic] → Cys-Gly [periplasmic] + ADP [cytoplasmic] + Orthophosphate [cytoplasmic]. 1.0 H2O (cytop) + 1.0 Cys-Gly (cytop) + 1.0 ATP (cytop) => 1.0 Cys-Gly (perip) + 1.0 ADP (cytop) + 1.0 Orthophosphate (cytop), encoded by Atc_0869.
- gamma-L-Glutamyl-L-cysteine [cytoplasmic] + ATP [cytoplasmic] + H2O [cytoplasmic] → gamma-L-Glutamyl-L-cysteine [periplasmic] + ADP [cytoplasmic] + Orthophosphate [cytoplasmic]. 1.0 H2O (cytop) + 1.0 gamma-L-Glutamyl-L-cysteine (cytop) + 1.0 ATP (cytop) => 1.0 gamma-L-Glutamyl-L-cysteine (perip) + 1.0 ADP (cytop) + 1.0 Orthophosphate (cytop), encoded by Atc_0869.
- gamma-L-Glutamyl-L-cysteine [periplasmic] + ATP [cytoplasmic] + H2O [cytoplasmic] → ADP [cytoplasmic] + gamma-L-Glutamyl-L-cysteine [cytoplasmic] + Orthophosphate [cytoplasmic]. 1.0 H2O (cytop) + 1.0 gamma-L-Glutamyl-L-cysteine (perip) + 1.0 ATP (cytop) => 1.0 gamma-L-Glutamyl-L-cysteine (cytop) + 1.0 ADP (cytop) + 1.0 Orthophosphate (cytop), encoded by Atc_0869.
- gamma-L-Glutamyl-L-cysteine [periplasmic] → gamma-L-Glutamyl-L-cysteine [extracellular]. 1.0 gamma-L-Glutamyl-L-cysteine (perip)  => 1.0 gamma-L-Glutamyl-L-cysteine (ext), encoded by Atc_0869.
- gamma-L-Glutamyl-L-cysteine [extracellular] → gamma-L-Glutamyl-L-cysteine [periplasmic]. 1.0 gamma-L-Glutamyl-L-cysteine (ext) => 1.0 gamma-L-Glutamyl-L-cysteine (perip), encoded by Atc_0869.